fatty acid salvage in Serinicoccus marinus
Subsystem of Serinicoccus-marinus (paromita98/RECONSTRUCTION-OF-GENOME-SCALE-METABOLIC-MODEL), a genome-scale metabolic model of Serinicoccus marinus. It holds 81 reactions and 5 genes.

- CoA + 3-Oxoadipyl-CoA → Acetyl-CoA + Succinyl-CoA in the cytosol. Succinyl-CoA:acetyl-CoA C-acyltransferase (EC 2.3.1.9, 2.3.1.16), encoded by NZ_CP043808_1_2551709_2550459 or NZ_CP043808_1_568861_567644. KEGG R00829; MetaNetX MNXR94967.
- Acetyl-CoA + Propionyl-CoA ⇌ CoA + 2-Methylacetoacetyl-CoA in the cytosol. acetyl-CoA:propanoyl-CoA 2-C-acetyltransferase (EC 2.3.1.9, 2.3.1.16), encoded by NZ_CP043808_1_2551709_2550459 or NZ_CP043808_1_568861_567644. KEGG R00927; MetaNetX MNXR95195.
- Acetyl-CoA + Butyryl-CoA ⇌ CoA + 3-Oxohexanoyl-CoA in the cytosol. butanoyl-CoA:acetyl-CoA C-butanoyltransferase (EC 2.3.1.9, 2.3.1.16), encoded by NZ_CP043808_1_2551709_2550459 or NZ_CP043808_1_568861_567644. KEGG R01177; MetaNetX MNXR95196.
- NAD + (S)-Hydroxyhexanoyl-CoA ⇌ H+ + NADH + 3-Oxohexanoyl-CoA in the cytosol. (S)-Hydroxyhexanoyl-CoA:NAD+ oxidoreductase (EC 1.1.1.211), encoded by NZ_CP043808_1_235633_234791 or NZ_CP043808_1_659720_661366. KEGG R04748; MetaNetX MNXR100543.
- Acetyl-CoA + Octanoyl-CoA ⇌ CoA + 3-Oxodecanoyl-CoA in the cytosol. Octanoyl-CoA:acetyl-CoA C-acyltransferase (EC 2.3.1.9, 2.3.1.16), encoded by NZ_CP043808_1_2551709_2550459 or NZ_CP043808_1_568861_567644. KEGG R03778; MetaNetX MNXR95198.
- NAD + (S)-Hydroxydecanoyl-CoA ⇌ H+ + NADH + 3-Oxodecanoyl-CoA in the cytosol. (S)-Hydroxydecanoyl-CoA:NAD+ oxidoreductase (EC 1.1.1.211), encoded by NZ_CP043808_1_235633_234791 or NZ_CP043808_1_659720_661366. KEGG R04743; MetaNetX MNXR100545.
- Acetyl-CoA + Myristoyl-CoA ⇌ CoA + 3-Oxopalmitoyl-CoA in the cytosol. myristoyl-CoA:acetylCoA C-myristoyltransferase (EC 2.3.1.9, 2.3.1.16), encoded by NZ_CP043808_1_2551709_2550459 or NZ_CP043808_1_568861_567644. KEGG R03991; MetaNetX MNXR95203.
- NAD + (S)-3-Hydroxyhexadecanoyl-CoA ⇌ H+ + NADH + 3-Oxopalmitoyl-CoA in the cytosol. (S)-3-Hydroxyhexadecanoyl-CoA:NAD+ oxidoreductase (EC 1.1.1.211), encoded by NZ_CP043808_1_235633_234791 or NZ_CP043808_1_659720_661366. KEGG R04737; MetaNetX MNXR100548.
- Acetyl-CoA + Decanoyl-CoA ⇌ CoA + 3-Oxododecanoyl-CoA in the cytosol. Decanoyl-CoA:acetyl-CoA C-acyltransferase (EC 2.3.1.9, 2.3.1.16), encoded by NZ_CP043808_1_2551709_2550459 or NZ_CP043808_1_568861_567644. KEGG R04742; MetaNetX MNXR95200.
- NAD + (S)-3-Hydroxydodecanoyl-CoA ⇌ H+ + NADH + 3-Oxododecanoyl-CoA in the cytosol. (S)-3-Hydroxydodecanoyl-CoA:NAD+ oxidoreductase (EC 1.1.1.211), encoded by NZ_CP043808_1_235633_234791 or NZ_CP043808_1_659720_661366. KEGG R04741; MetaNetX MNXR100546.
- Acetyl-CoA + Hexanoyl-CoA ⇌ CoA + 3-Oxooctanoyl-CoA in the cytosol. Hexanoyl-CoA:acetyl-CoA C-acyltransferase (EC 2.3.1.9, 2.3.1.16), encoded by NZ_CP043808_1_2551709_2550459 or NZ_CP043808_1_568861_567644. KEGG R04747; MetaNetX MNXR109092.
- NAD + (S)-Hydroxyoctanoyl-CoA ⇌ H+ + NADH + 3-Oxooctanoyl-CoA in the cytosol. (S)-Hydroxyoctanoyl-CoA:NAD+ oxidoreductase (EC 1.1.1.211), encoded by NZ_CP043808_1_235633_234791 or NZ_CP043808_1_659720_661366. KEGG R04745; MetaNetX MNXR100544.
- CoA + Benzoyl acetyl-CoA ⇌ H+ + Acetyl-CoA + Benzoyl-CoA in the cytosol. rxn03796 (EC 2.3.1.9, 2.3.1.16), encoded by NZ_CP043808_1_2551709_2550459 or NZ_CP043808_1_568861_567644. KEGG R05506; MetaNetX MNXR109642.
- Acetyl-CoA + Acyl-CoA ⇌ CoA + 3-Oxoacyl-CoA in the cytosol. Acyl-CoA:acetyl-CoA C-acyltransferase (EC 2.3.1.9, 2.3.1.16), encoded by NZ_CP043808_1_2551709_2550459 or NZ_CP043808_1_568861_567644. KEGG R00391; MetaNetX MNXR100928.
- NAD + (S)-3-Hydroxyacyl-CoA ⇌ H+ + NADH + 3-Oxoacyl-CoA in the cytosol. (3S)-3-Hydroxyacyl-CoA:NAD+ oxidoreductase (EC 1.1.1.211), encoded by NZ_CP043808_1_235633_234791 or NZ_CP043808_1_659720_661366. KEGG R01778; MetaNetX MNXR100551.
- Acetyl-CoA + Lauroyl-CoA ⇌ CoA + 3-Oxotetradecanoyl-CoA in the cytosol. Lauroyl-CoA:acetyl-CoA C-acyltransferase (EC 2.3.1.9, 2.3.1.16), encoded by NZ_CP043808_1_2551709_2550459 or NZ_CP043808_1_568861_567644. KEGG R03858; MetaNetX MNXR95201.
- H+ + NADH + 3-Oxotetradecanoyl-CoA → NAD + (S)-3-Hydroxytetradecanoyl-CoA in the cytosol. (S)-3-Hydroxytetradecanoyl-CoA:NAD+ oxidoreductase (EC 1.1.1.211), encoded by NZ_CP043808_1_235633_234791 or NZ_CP043808_1_659720_661366. KEGG R04739; MetaNetX MNXR100547.
- (S)-3-Hydroxytetradecanoyl-CoA ⇌ H2O + (2E)-Tetradecenoyl-CoA in the cytosol. (S)-3-Hydroxytetradecanoyl-CoA hydro-lyase (EC 4.2.1.17), no gene assigned. KEGG R04740; MetaNetX MNXR97891.
- Acetyl-CoA + OPC6-CoA ⇌ CoA + 3-Oxo-OPC8-CoA in the cytosol. rxn07681 (EC 2.3.1.9, 2.3.1.16), encoded by NZ_CP043808_1_2551709_2550459 or NZ_CP043808_1_568861_567644. KEGG R07891; MetaNetX MNXR111474.
- NAD + 3-Hydroxy-OPC8-CoA ⇌ H+ + NADH + 3-Oxo-OPC8-CoA in the cytosol. rxn07680 (EC 1.1.1.211), encoded by NZ_CP043808_1_235633_234791 or NZ_CP043808_1_659720_661366. KEGG R07890; MetaNetX MNXR111473.
- Acetyl-CoA + OPC4-CoA ⇌ CoA + 3-Oxo-OPC6-CoA in the cytosol. rxn07685 (EC 2.3.1.9, 2.3.1.16), encoded by NZ_CP043808_1_2551709_2550459 or NZ_CP043808_1_568861_567644. KEGG R07895; MetaNetX MNXR111478.
- NAD + 3-Hydroxy-OPC6-CoA ⇌ H+ + NADH + 3-Oxo-OPC6-CoA in the cytosol. rxn07684 (EC 1.1.1.211), encoded by NZ_CP043808_1_235633_234791 or NZ_CP043808_1_659720_661366. KEGG R07894; MetaNetX MNXR111477.
- Acetyl-CoA + (+)-7-Isojasmonic acid CoA ⇌ CoA + 3-Oxo-OPC4-CoA in the cytosol. rxn07689 (EC 2.3.1.9, 2.3.1.16), encoded by NZ_CP043808_1_2551709_2550459 or NZ_CP043808_1_568861_567644. KEGG R07899; MetaNetX MNXR111482.
- NAD + 3-Hydroxy-OPC4-CoA ⇌ H+ + NADH + 3-Oxo-OPC4-CoA in the cytosol. rxn07688 (EC 1.1.1.211), encoded by NZ_CP043808_1_235633_234791 or NZ_CP043808_1_659720_661366. KEGG R07898; MetaNetX MNXR111481.
- Acetyl-CoA + (4Z,7Z,10Z,13Z,16Z,19Z)-Docosahexaenoyl-CoA ⇌ CoA + (6Z,9Z,12Z,15Z,18Z,21Z)-3-Oxotetracosahexa-6,9,12,15,18,21-enoyl-CoA in the cytosol. rxn07727 (EC 2.3.1.9, 2.3.1.16), encoded by NZ_CP043808_1_2551709_2550459 or NZ_CP043808_1_568861_567644. KEGG R07937; MetaNetX MNXR111520.
- Acetyl-CoA + (4Z,7Z,10Z,13Z,16Z)-Docosapentaenoyl-CoA ⇌ CoA + (6Z,9Z,12Z,15Z,18Z)-3-Oxotetracosapenta-6,9,12,15,18-enoyl-CoA in the cytosol. rxn07743 (EC 2.3.1.9, 2.3.1.16), encoded by NZ_CP043808_1_2551709_2550459 or NZ_CP043808_1_568861_567644. KEGG R07953; MetaNetX MNXR111536.
- CoA + 7-Methyl-3-oxo-6-octenoyl-CoA ⇌ Acetyl-CoA + 5-Methylhex-4-enoyl-CoA in the cytosol. 7-methyl-3-oxo-6-octenoyl-CoA:acetyl-CoA C-acyltransferase (EC 2.3.1.9, 2.3.1.16), encoded by NZ_CP043808_1_2551709_2550459 or NZ_CP043808_1_568861_567644. KEGG R08091; MetaNetX MNXR111670.
- CoA + 5-Methyl-3-oxo-4-hexenoyl-CoA ⇌ H+ + Acetyl-CoA + Dimethylacryloyl-CoA in the cytosol. 3-methylcrotonyl-CoA:acetyl-CoA C-acyltransferase (EC 2.3.1.9, 2.3.1.16), encoded by NZ_CP043808_1_2551709_2550459 or NZ_CP043808_1_568861_567644. KEGG R08095; MetaNetX MNXR111674.
- ATP + CoA + Butyrate → PPi + H+ + AMP + Butyryl-CoA in the cytosol. Butanoate:CoA ligase (AMP-forming) (EC 6.2.1.3), encoded by NZ_CP043808_1_2898746_2900320. KEGG R01176; MetaNetX MNXR106852.
- ATP + CoA + Palmitate → PPi + H+ + AMP + Palmitoyl-CoA in the cytosol. Palmitate:CoA ligase (AMP-forming) (EC 6.2.1.3), encoded by NZ_CP043808_1_2898746_2900320. KEGG R01280; MetaNetX MNXR99153.
- NAD + (S)-3-Hydroxybutyryl-CoA ⇌ H+ + NADH + Acetoacetyl-CoA in the cytosol. (S)-3-Hydroxybutanoyl-CoA:NAD+ oxidoreductase (EC 1.1.1.35), encoded by NZ_CP043808_1_235633_234791 or NZ_CP043808_1_659720_661366. KEGG R01975; MetaNetX MNXR100541.
- (S)-3-Hydroxydodecanoyl-CoA ⇌ H2O + (2E)-Dodecenoyl-CoA in the cytosol. (S)-3-Hydroxydodecanoyl-CoA hydro-lyase (EC 4.2.1.17), no gene assigned. KEGG R04170; MetaNetX MNXR97890.
- (S)-3-Hydroxyhexadecanoyl-CoA ⇌ H2O + (2E)-Hexadecenoyl-CoA in the cytosol. (S)-3-Hydroxyhexadecanoyl-CoA hydro-lyase (EC 4.2.1.17), no gene assigned. KEGG R04738; MetaNetX MNXR97892.
- (S)-Hydroxydecanoyl-CoA ⇌ H2O + (2E)-Decenoyl-CoA in the cytosol. (S)-Hydroxydecanoyl-CoA hydro-lyase (EC 4.2.1.17), no gene assigned. KEGG R04744; MetaNetX MNXR97889.
- (S)-Hydroxyoctanoyl-CoA ⇌ H2O + (2E)-Octenoyl-CoA in the cytosol. (S)-Hydroxyoctanoyl-CoA hydro-lyase (EC 4.2.1.17), no gene assigned. KEGG R04746; MetaNetX MNXR97888.
- (S)-Hydroxyhexanoyl-CoA ⇌ H2O + (2E)-Hexenoyl-CoA in the cytosol. (S)-Hydroxyhexanoyl-CoA hydro-lyase (EC 4.2.1.17), no gene assigned. KEGG R04749; MetaNetX MNXR97886.
- NAD + 3alpha,7alpha,24-Trihydroxy-5beta-cholestanoyl-CoA ⇌ H+ + NADH + 3alpha,7alpha-Dihydroxy-5beta-24-oxocholestanoyl-CoA in the cytosol. 3alpha,7alpha,24-trihydroxy-5beta-cholestanoyl-CoA:NAD+ oxidoreductase (EC 1.1.1.35), encoded by NZ_CP043808_1_235633_234791 or NZ_CP043808_1_659720_661366. KEGG R04810; MetaNetX MNXR109134.
- CoA + 3alpha,7alpha-Dihydroxy-5beta-24-oxocholestanoyl-CoA → Propionyl-CoA + Chenodeoxyglycocholoyl-CoA in the cytosol. acetyl-CoA C-acyltransferase, putative / 3-ketoacyl-CoA thiolase, putative (EC 2.3.1.9, 2.3.1.16), encoded by NZ_CP043808_1_2551709_2550459 or NZ_CP043808_1_568861_567644.
- NAD + 3alpha,7alpha,12alpha,24-Tetrahydroxy-5beta-cholestanoyl-CoA ⇌ H+ + NADH + 3alpha,7alpha,12alpha-Trihydroxy-5beta-24-oxocholestanoyl-CoA in the cytosol. 3alpha,7alpha,12alpha,24-tetrahydroxy-5beta-cholestanoyl-CoA:NAD+ oxidoreductase (EC 1.1.1.35), encoded by NZ_CP043808_1_235633_234791 or NZ_CP043808_1_659720_661366. KEGG R04812; MetaNetX MNXR109136.
- NAD + (24R,25R)-3alpha,7alpha,12alpha,24-Tetrahydroxy-5beta-cholestan-26- oyl-CoA ⇌ H+ + NADH + 3alpha,7alpha,12alpha-Trihydroxy-5beta-24-oxocholestanoyl-CoA in the cytosol. 3alpha,7alpha,12alpha,24-tetrahydroxy-5beta-cholestanoyl-CoA:NAD+ oxidoreductase (EC 1.1.1.35), encoded by NZ_CP043808_1_235633_234791 or NZ_CP043808_1_659720_661366.
- NAD + (Hydroxymethylphenyl)succinyl-CoA ⇌ H+ + NADH + Benzoylsuccinyl-CoA in the cytosol. (3S)-3-Hydroxyacyl-CoA:NAD+ oxidoreductase (EC 1.1.1.35), encoded by NZ_CP043808_1_235633_234791 or NZ_CP043808_1_659720_661366. KEGG R05575; MetaNetX MNXR109693.
- H+ + NADH + 3-Oxoadipyl-CoA → NAD + (3S)-3-Hydroxyadipyl-CoA in the cytosol. (S)-3-hydroxyacyl-CoA:NAD+ oxidoreductase (EC 1.1.1.35), encoded by NZ_CP043808_1_235633_234791 or NZ_CP043808_1_659720_661366. KEGG R06941; MetaNetX MNXR100555.
- ATP + CoA + fa1 → PPi + AMP + fa1coa in the cytosol. FACOAL140(ISO) (EC 6.2.1.3), encoded by NZ_CP043808_1_2898746_2900320.
- ATP + CoA + fa4 → PPi + AMP + fa4coa in the cytosol. FACOAL150(anteiso) (EC 6.2.1.3), encoded by NZ_CP043808_1_2898746_2900320.
- ATP + CoA + fa3 → PPi + AMP + fa3coa in the cytosol. FACOAL150(ISO) (EC 6.2.1.3), encoded by NZ_CP043808_1_2898746_2900320.
- ATP + CoA + fa6 → PPi + AMP + fa6coa in the cytosol. FACOAL160(ISO) (EC 6.2.1.3), encoded by NZ_CP043808_1_2898746_2900320.
- ATP + CoA + fa12 → PPi + AMP + fa12coa in the cytosol. FACOAL170(anteiso) (EC 6.2.1.3), encoded by NZ_CP043808_1_2898746_2900320.
- ATP + CoA + fa11 → PPi + AMP + fa11coa in the cytosol. FACOAL170(ISO) (EC 6.2.1.3), encoded by NZ_CP043808_1_2898746_2900320.
- ATP + CoA + Myristic acid → PPi + H+ + AMP + Myristoyl-CoA in the cytosol. acyl-coenzyme A ligase (EC 6.2.1.3), encoded by NZ_CP043808_1_2898746_2900320.
- (S)-3-Hydroxyacyl-CoA ⇌ H2O + trans-2-Enoyl-CoA in the cytosol. (3S)-3-Hydroxyacyl-CoA hydro-lyase (EC 4.2.1.17), no gene assigned. KEGG R02685; MetaNetX MNXR107667.
- 3-Hydroxy-OPC8-CoA ⇌ H2O + trans-2-Enoyl-OPC8-CoA in the cytosol. rxn07679 (EC 4.2.1.17), no gene assigned. KEGG R07889; MetaNetX MNXR111472.
- 3-Hydroxy-OPC6-CoA ⇌ H2O + trans-2-Enoyl-OPC6-CoA in the cytosol. rxn07683 (EC 4.2.1.17), no gene assigned. KEGG R07893; MetaNetX MNXR111476.
- 3-Hydroxy-OPC4-CoA ⇌ H2O + trans-2-Enoyl-OPC4-CoA in the cytosol. rxn07687 (EC 4.2.1.17), no gene assigned. KEGG R07897; MetaNetX MNXR111480.
- NAD + 3-Hydroxy-5-methylhex-4-enoyl-CoA ⇌ H+ + NADH + 5-Methyl-3-oxo-4-hexenoyl-CoA in the cytosol. 3-hydroxy-5-methylhex-4-enoyl-CoA:NAD+ oxidoreductase (EC 1.1.1.35), encoded by NZ_CP043808_1_235633_234791 or NZ_CP043808_1_659720_661366. KEGG R08094; MetaNetX MNXR111673.
- ATP [cytosol] + CoA [cytosol] + H+ [extracellular space] + Decanoate [extracellular space] → PPi [cytosol] + 2 H+ [cytosol] + AMP [cytosol] + Decanoyl-CoA [cytosol]. fatty-acid-CoA ligase (decanoate transport via vectoral Co-A coupling) (EC 6.2.1.3), encoded by NZ_CP043808_1_2898746_2900320.
- ATP [cytosol] + CoA [cytosol] + H+ [extracellular space] + ddca [extracellular space] → PPi [cytosol] + 2 H+ [cytosol] + AMP [cytosol] + Lauroyl-CoA [cytosol]. fatty-acid-CoA ligase (dodecanoate transport via vectoral Co-A coupling) (EC 6.2.1.3), encoded by NZ_CP043808_1_2898746_2900320.
- ATP [cytosol] + CoA [cytosol] + H+ [extracellular space] + Myristic acid [extracellular space] → PPi [cytosol] + 2 H+ [cytosol] + AMP [cytosol] + Myristoyl-CoA [cytosol]. fatty-acid-CoA ligase (tetradecanoate transport via vectoral Co-A coupling) (EC 6.2.1.3), encoded by NZ_CP043808_1_2898746_2900320.
- ATP [cytosol] + CoA [cytosol] + H+ [extracellular space] + tetradecenoate [extracellular space] → PPi [cytosol] + H+ [cytosol] + AMP [cytosol] + Tetradecenoyl-CoA [cytosol]. fatty-acid-CoA ligase (tetradecenoate transport via vectoral Co-A coupling) (EC 6.2.1.3), encoded by NZ_CP043808_1_2898746_2900320.
- ATP [cytosol] + CoA [cytosol] + H+ [extracellular space] + Palmitate [extracellular space] → PPi [cytosol] + 2 H+ [cytosol] + AMP [cytosol] + Palmitoyl-CoA [cytosol]. fatty-acid-CoA ligase (hexadecanoate transport via vectoral Co-A coupling) (EC 6.2.1.3), encoded by NZ_CP043808_1_2898746_2900320.
- ATP [cytosol] + CoA [cytosol] + H+ [extracellular space] + hexadecenoate [extracellular space] → PPi [cytosol] + H+ [cytosol] + AMP [cytosol] + Hexadecenoyl-CoA [cytosol]. fatty-acid-CoA ligase (hexadecenoate transport via vectoral Co-A coupling) (EC 6.2.1.3), encoded by NZ_CP043808_1_2898746_2900320.
- ATP [cytosol] + CoA [cytosol] + H+ [extracellular space] + ocdca [extracellular space] → PPi [cytosol] + 2 H+ [cytosol] + AMP [cytosol] + strcoa [cytosol]. fatty-acid-CoA ligase (octadecanoate transport via vectoral Co-A coupling) (EC 6.2.1.3), encoded by NZ_CP043808_1_2898746_2900320.
- ATP [cytosol] + CoA [cytosol] + H+ [extracellular space] + octadecenoate [extracellular space] → PPi [cytosol] + H+ [cytosol] + AMP [cytosol] + Octadecenoyl-CoA [cytosol]. fatty-acid-CoA ligase (octadecenoate transport via vectoral Co-A coupling) (EC 6.2.1.3), encoded by NZ_CP043808_1_2898746_2900320.
- ATP [cytosol] + CoA [cytosol] + H+ [extracellular space] + Hexanoate [extracellular space] → PPi [cytosol] + 2 H+ [cytosol] + AMP [cytosol] + Hexanoyl-CoA [cytosol]. fatty-acid-CoA ligase (hexanoate transport via vectoral Co-A coupling) (EC 6.2.1.3), encoded by NZ_CP043808_1_2898746_2900320.
- ATP [cytosol] + CoA [cytosol] + H+ [extracellular space] + octanoate [extracellular space] → PPi [cytosol] + 2 H+ [cytosol] + AMP [cytosol] + Octanoyl-CoA [cytosol]. fatty-acid-CoA ligase (octanoate transport via vectoral Co-A coupling) (EC 6.2.1.3), encoded by NZ_CP043808_1_2898746_2900320.
- NAD + (S)-3-Hydroxyoctadecanoyl-CoA → H+ + NADH + 3-Oxostearoyl-CoA in the cytosol. 3-hydroxyacyl-CoA dehydrogenase (3-oxooctadecanoyl-CoA) (EC 1.1.1.35), encoded by NZ_CP043808_1_235633_234791 or NZ_CP043808_1_659720_661366.
- CoA + 3-Oxostearoyl-CoA → H+ + Acetyl-CoA + Palmitoyl-CoA in the cytosol. 3-ketoacyl-CoA thiolase (EC 2.3.1.9, 2.3.1.16), encoded by NZ_CP043808_1_2551709_2550459 or NZ_CP043808_1_568861_567644.
- ATP + CoA + octanoate → PPi + H+ + AMP + Octanoyl-CoA in the cytosol. octanoyl-CoA ligase (EC 6.2.1.3), encoded by NZ_CP043808_1_2898746_2900320. MetaNetX MNXR99205.
- ATP + CoA + octadecynoate → PPi + AMP + Octadecynoyl-CoA in the cytosol. fatty-acid--CoA ligase (octadecynoate) (EC 6.2.1.3), encoded by NZ_CP043808_1_2898746_2900320.
- ATP + CoA + ocdca → PPi + H+ + AMP + strcoa in the cytosol. acyl-coenzyme A ligase (EC 6.2.1.3), encoded by NZ_CP043808_1_2898746_2900320. MetaNetX MNXR99164.
- ATP + CoA + ddca → PPi + H+ + AMP + Lauroyl-CoA in the cytosol. acyl-coenzyme A ligase (EC 6.2.1.3), encoded by NZ_CP043808_1_2898746_2900320. MetaNetX MNXR120051.
- ATP + CoA + Decanoate → PPi + H+ + AMP + Decanoyl-CoA in the cytosol. fatty-acid--CoA ligase (decanoate), peroxisomal (EC 6.2.1.3), encoded by NZ_CP043808_1_2898746_2900320. MetaNetX MNXR118203.
- ATP + CoA + Fatty acid (Iso-C16:1) ⇌ PPi + H+ + AMP + Iso-C16:1 CoA in the cytosol. fatty-acid--CoA ligase (Iso-C16:1) (EC 6.2.1.3), encoded by NZ_CP043808_1_2898746_2900320.
- ATP + CoA + Fatty acid (Anteiso-C17:1) ⇌ PPi + H+ + AMP + Anteiso-C17:1 CoA in the cytosol. fatty-acid--CoA ligase (anteiso-C17:1) (EC 6.2.1.3), encoded by NZ_CP043808_1_2898746_2900320.
- ATP + CoA + Fatty acid (Iso-C17:1) ⇌ PPi + H+ + AMP + Iso-C17:1 CoA in the cytosol. fatty-acid--CoA ligase (Iso-C17:1) (EC 6.2.1.3), encoded by NZ_CP043808_1_2898746_2900320.
- ATP + CoA + fa1 → PPi + AMP + Iso-C14:0 CoA in the cytosol. fatty-acid--CoA ligase (Iso-C14:0) (EC 6.2.1.3), encoded by NZ_CP043808_1_2898746_2900320.
- ATP + CoA + fa4 → PPi + AMP + Anteiso-C15:0 CoA in the cytosol. fatty-acid--CoA ligase (anteiso-C15:0) (EC 6.2.1.3), encoded by NZ_CP043808_1_2898746_2900320.
- ATP + CoA + fa3 → PPi + AMP + Iso-C15:0 CoA in the cytosol. fatty-acid--CoA ligase (Iso-C15:0) (EC 6.2.1.3), encoded by NZ_CP043808_1_2898746_2900320.
- ATP + CoA + fa6 → PPi + AMP + Iso-C16:0 CoA in the cytosol. fatty-acid--CoA ligase (Iso-C16:0) (EC 6.2.1.3), encoded by NZ_CP043808_1_2898746_2900320.
- ATP + CoA + fa11 → PPi + AMP + Iso-C17:0 CoA in the cytosol. fatty-acid--CoA ligase (Iso-C17:0) (EC 6.2.1.3), encoded by NZ_CP043808_1_2898746_2900320.
- ATP + CoA + Oleate → PPi + H+ + AMP + cis-octadec-9-enoyl-coa in the cytosol. acyl coa transferase (c18:1(c9)) (EC 6.2.1.3), encoded by NZ_CP043808_1_2898746_2900320. MetaNetX MNXR122919.
- NAD + (2R)-3-hydroxy-2-methylpropanoate ⇌ H+ + NADH + (2S)-2-methyl-3-oxopropanoate in the cytosol. 3-Hydroxy-2-methylpropanoate:NAD+ oxidoreductase (EC 1.1.1.35), encoded by NZ_CP043808_1_235633_234791 or NZ_CP043808_1_659720_661366.

Genes: NZ_CP043808_1_2551709_2550459, NZ_CP043808_1_568861_567644, NZ_CP043808_1_2898746_2900320, NZ_CP043808_1_235633_234791, NZ_CP043808_1_659720_661366